L-cysteine biosynthesis I in an organism or community that the file does not name
Subsystem of LPlantarum (Anna-cell/mimeco), a genome-scale metabolic model of an organism or community that the file does not name. It holds 6 reactions and 3 genes.

- Acetyl-CoA + L-Serine -> CoA + O-Acetyl-L-serine in the cytosol. acetyl-CoA:L-serine O-acetyltransferase (EC 2.3.1.30), no gene assigned.
- O-Acetyl-L-serine + H2S -> Acetate + L-Cysteine in the cytosol. O3-acetyl-L-serine:hydrogen-sulfide 2-amino-2-carboxyethyltransferase (EC 2.5.1.47), encoded by WP_003641836.1.
- O-Acetyl-L-serine + H2S2O3 <-> H+ + Acetate + S-sulfocysteine in the cytosol. O3-Acetyl-L-serine acetate-lyase (adding hydrogen sulfide) (EC 2.5.1.47), encoded by WP_003641836.1.
- O-Acetyl-L-serine + Selenide <-> H+ + Acetate + L-Selenocysteine in the cytosol. cysteine synthase (Selenide) (EC 2.5.1.47), encoded by WP_003641836.1.
- O-Acetyl-L-serine + Selenide -> H+ + Acetate + Selenocysteine in the cytosol. O3-Acetyl-L-serine acetate-lyase (adding hydrogen sulfide) (EC 2.5.1.47), encoded by WP_003641836.1.
- O-Acetyl-L-serine + H2S2O3 + trdrd -> H+ + Acetate + L-Cysteine + Sulfite + trdox in the cytosol. O3-acetyl-L-serine:thiosulfate 2-amino-2-carboxyethyltransferase (reducing, L-cysteine-forming) (EC 2.5.1.49), encoded by WP_003641836.1 or WP_003643702.1 or WP_022638783.1.